AGORA2 Acinetobacter baumannii AB 1594 8: Reactions with no subsystem
Organism: Acinetobacter baumannii AB 1594 8
19 reactions and 7 genes.

reaction | equation | compartment | EC | gene rule | PMID
ATPS4pp: ATP synthase (four protons for one ATP), periplasmatic | ADP [cytosol] + 4 H+ [periplasm] + phosphate [cytosol] -> ATP [cytosol] + H2O [cytosol] + 3 H+ [cytosol] | several | - | - | -
CYTBDpp: cytochrome oxidase bd (ubiquinol-8: 2 protons), periplasmatic | 2 H+ [cytosol] + 0.5 O2 [cytosol] + Ubiquinol-8 [cytosol] -> H2O [cytosol] + 2 H+ [periplasm] + Ubiquinone-8 [cytosol] | several | - | - | -
FDMO: FMNH2-dependent monooxygenase | Reduced FMN + Isethionic acid + O2 -> FMN + glycolaldehyde + H2O + H+ + Sulfite | cytosol | 1.14.14.5 | B743_RS0115815 | -
FDMO2: FMNH2-dependent monooxygenase (methanesulfonate) | Reduced FMN + methanesulfonate + O2 -> formaldehyde + FMN + H2O + H+ + Sulfite | cytosol | 1.14.14.34, 1.14.14.5, 1.14.14. | B743_RS0115815 | -
FDMO3: FMNH2-dependent monooxygenase (ethanesulfonate) | ethanesulfonate + Reduced FMN + O2 -> Acetaldehyde + FMN + H2O + H+ + Sulfite | cytosol | - | B743_RS0115815 | -
FDMO4: FMNH2-dependent monooxygenase (butanesulfonate) | butanesulfonate + Reduced FMN + O2 -> Butanal + FMN + H2O + H+ + Sulfite | cytosol | 1.14.14.5 | B743_RS0115815 | -
FDMO5: FMN-dependent monooxygenase (hexanesulfonate) | Reduced FMN + hexanesulfonate + O2 -> FMN + H2O + H+ + hexanal + Sulfite | cytosol | - | B743_RS0115815 | -
FDMO6: FMNH2-dependent monooxygenase (sulfoacetate) | Reduced FMN + O2 + sulfoacetate -> FMN + glyoxylate + H2O + H+ + Sulfite | cytosol | - | B743_RS0115815 | -
FRDOr: ferredoxin oxidoreductase | Reduced ferredoxin + NADP+ <-> Oxidized ferredoxin + H+ + NADPH | cytosol | 1.18.1.2 | B743_RS0106135 or B743_RS0118680 | -
HYD1pp: hydrogenase (ubiquinone-8: 2 protons), periplasmatic | Hydrogen [cytosol] + 2 H+ [cytosol] + Ubiquinone-8 [cytosol] -> 2 H+ [periplasm] + Ubiquinol-8 [cytosol] | several | - | - | -
NADH5: NADH dehydrogenase (ubiquinone-8 ) | H+ + NADH + Ubiquinone-8 -> NAD+ + Ubiquinol-8 | cytosol | 1.6.5.3 | B743_RS0116400 or B743_RS0104470 | -
NADH6pp: NADH dehydrogenase (ubiquinone-8 & 3.5 protons), periplasmatic | 4.5 H+ [cytosol] + NADH [cytosol] + Ubiquinone-8 [cytosol] -> 3.5 H+ [periplasm] + NAD+ [cytosol] + Ubiquinol-8 [cytosol] | several | - | - | -
NADH9: NADH dehydrogenase (demethylmenaquinone-8 & 0 protons) | 2-Demethylmenaquinone 8 + H+ + NADH -> 2-Demethylmenaquinol 8 + NAD+ | cytosol | 1.6.5.3 | B743_RS0116400 or B743_RS0104470 | -
NTRIR2x: nitrite Reductase (NADH) | 5 H+ + 3 NADH + Nitrite -> 2 H2O + 3 NAD+ + Ammonium | cytosol | 1.7.1.15 | 1221247.3.1387_49.peg or 1221247.3.1388_49.peg | -
NTRIR2y: Nitrite reductase (NADP) | 5 H+ + 3 NADPH + Nitrite -> 2 H2O + 3 NADP+ + Ammonium | cytosol | 1.7.1.4 | 1221247.3.1387_49.peg or 1221247.3.1388_49.peg | -
CYOmqpp: Cytochrome oxidase, proton pump (Menaquinol), periplasmatic | 4 H+ [cytosol] + Menaquinol 8 [cytosol] + 0.5 O2 [cytosol] -> H2O [cytosol] + 4 H+ [periplasm] + Menaquinone 8 [cytosol] | several | - | - | -
NADH10: NADH dehydrogenase (menaquinone-8 & 0 protons) | H+ + Menaquinone 8 + NADH -> Menaquinol 8 + NAD+ | cytosol | 1.6.5.3 | B743_RS0116400 or B743_RS0104470 | -
CYTBD2pp: cytochrome oxidase bd (menaquinol-8: 2 protons), periplasmatic | 2 H+ [cytosol] + Menaquinol 8 [cytosol] + 0.5 O2 [cytosol] -> H2O [cytosol] + 2 H+ [periplasm] + Menaquinone 8 [cytosol] | several | - | - | -
bio1 | 0.0030965 10-Formyltetrahydrofolate + 0.0030965 2-Demethylmenaquinone 8 + 0.0030965 5-Methyltetrahydrofolate + 0.0030965 acyl carrier protein + 0.025011 Peptidoglycan polymer (n subunits) + 0.0030965 Adenosylcobalamin + 0.42793 L-alanine + 0.0030965 S-Adenosyl-L-methionine + 0.2467 L-arginine + 0.20083 L-asparagine + 0.20083 L-aspartate + 40.1102 ATP + 0.0030965 calcium(2+) + 0.0030965 Chloride + 0.010648 cardiolipin (tetraoctadecanoyl, n-C18:0) + 0.010648 cardiolipin (14-methyl-hexadecanoyl, anteiso-C17) + 0.010648 cardiolipin (15-methyl-hexadecanoyl, iso-C17) + 0.0030965 CoA + 0.0030965 Co2+ + 0.025011 core oligosaccharide lipid A + 0.084104 CTP + 0.0030965 Cu2+ + 0.076147 L-cysteine + 0.019547 dATP + 0.012497 dCTP + 0.012497 dGTP + DNA replication + 0.02504 dTDP-L-rhamnose + 0.019547 dTTP + 0.0030965 FAD + 0.0030965 Fe2+ + 0.0030965 Fe3+ + 0.21909 L-glutamine + 0.21909 L-glutamate + 0.50987 Glycine + 0.0030965 Reduced glutathione + 0.13541 GTP + 35.5403 H2O + 0.079264 L-histidine + 0.2418 L-isoleucine + 0.0030965 potassium + 0.02504 KDO(2)-lipid IV(A) with laurate + 0.37539 L-leucine + 0.28544 L-lysine + 0.1278 L-methionine + 0.0030965 magnesium + 0.0030965 Mn2+ + 0.0030965 Menaquinone 8 + 0.0030965 NAD+ + 0.0030965 NADP+ + 0.010648 phosphatidylethanolamine (dioctadecanoyl, n-C18:0) + 0.010648 Phosphatidylethanolamine (14-methyl-hexadecanoyl, anteiso-C17) + 0.010648 Phosphatidylethanolamine (15-methyl-hexadecanoyl, iso-C17) + 0.010648 Phosphatidylglycerol (dioctadecanoyl, n-C18:0) + 0.010648 Phosphatidylglycerol (14-methyl-hexadecanoyl, anteiso-C17) + 0.010648 Phosphatidylglycerol (15-methyl-hexadecanoyl, iso-C17) + 0.15452 L-phenylalanine + 0.0030965 Protoheme + 0.18435 L-proline + Protein biosynthesis + 0.0030965 Putrescine + 0.0030965 Pyridoxal 5-phosphate + 0.0030965 Ubiquinone-8 + 0.0030965 Riboflavin + RNA transcription + 0.17946 L-serine + 0.0030965 Siroheme + 0.0030965 sulfate + 0.0030965 Spermidine + 0.0030965 5,6,7,8-Tetrahydrofolate + 0.0030965 Thiamine diphosphate + 0.21107 L-threonine + 0.047202 L-tryptophan + 0.12068 L-tyrosine + 0.025011 Undecaprenyl diphosphate + 0.090832 UTP + 0.35223 L-valine + 0.0030965 Zinc -> 0.025011 Peptidoglycan polymer (n-1 subunits) + 40 ADP + 0.0030965 apoprotein + Produced biomass + 0.0030965 Cobinamide + 0.0030965 5,6-Dimethylbenzimidazole + 40 H+ + 39.9969 phosphate + 0.48461 Diphosphate | cytosol | - | - | -